AGORA2 Streptococcus agalactiae CCUG 37738: Vitamin B6 metabolism
Organism: Streptococcus agalactiae CCUG 37738
6 reactions and 6 genes.

1. Pyridoxine biosynthesis glutamine amidotransferase, EC 2.4.2.-
   Glyceraldehyde 3-phosphate + L-glutamine + D-ribulose 5-phosphate(2-) => L-glutamate + 3 Water + proton + hydrogenphosphate + Pyridoxal 5-phosphate  (cytosol)
   MetaNetX MNXR79873

2. O-Phospho-4-hydroxy-L-threonine:2-oxoglutarate aminotransferase, EC 2.6.1.52
   L-glutamate + 2-Oxo-3-hydroxy-4-phosphobutanoate <=> 2-Oxoglutarate + O-Phospho-4-hydroxy-L-threonine  (cytosol)
   Genes: 1154812.3.341.peg
   MetaNetX MNXR32039

3. 4-Hydroxy-L-threonine synthase, EC 4.2.3.1
   Water + O-Phospho-4-hydroxy-L-threonine => 4-Hydroxy-L-threonine + hydrogenphosphate  (cytosol)
   Genes: SAG0061_RS114780 or WP_001029133.1
   MetaNetX MNXR239

4. Pyridoxamine Kinase, EC 2.7.1.35
   ATP + Pyridoxamine => ADP + proton + Pyridoxamine 5-phosphate  (cytosol)
   Genes: SAG0061_RS116410 or thrB
   Rhea 25107; KEGG R02493; MetaNetX MNXR103357

5. Pyridoxal Kinase, EC 2.7.1.35
   ATP + Pyridoxal => ADP + proton + Pyridoxal 5-phosphate  (cytosol)
   Genes: 1154812.3.2096_12.peg
   Rhea 10227; KEGG R00174; MetaNetX MNXR103361

6. Pyridoxine Kinase, EC 2.7.1.35
   ATP + Pyridoxine => ADP + proton + Pyridoxine 5-phosphate  (cytosol)
   Genes: SAG0061_RS116410 or thrB
   Rhea 25111; KEGG R01909; MetaNetX MNXR103362

Genes: SAG0061_RS114780, WP_001029133.1, 1154812.3.341.peg, SAG0061_RS116410, thrB, 1154812.3.2096_12.peg